# 2-Oxocarboxylic acid metabolism - Streptomyces clavuligerus
KEGG pathway sclf01210
Organism: Streptomyces clavuligerus (Prokaryotes > Bacteria > Actinomycetota > Streptomyces)
Derived from the reference map by orthology, which does not show that the pathway is active here.
Class: Pathway map

2-Oxocarboxylic acids, also called 2-oxo acids and alpha-keto acids, are the most elementary set of metabolites that includes pyruvate (2-oxopropanoate), 2-oxobutanoate, oxaloacetate (2-oxosuccinate) and 2-oxoglutarate. This diagram illustrates the architecture of chain extension and modification reaction modules for 2-oxocarboxylic acids. The chain extension module RM001 is a tricarboxylic pathway where acetyl-CoA derived carbon is used to extend the chain length by one. The chain modification modules RM002 (including RM032) and RM033, together with a reductive amination step (RC00006 or RC00036), generate basic and branched-chain amino acids, respectively. The modification module RM030 is used in the biosynthesis of glucosinolates, a class of plant secondary metabolites, for conversion to oxime followed by addition of thio-glucose moiety. Furthermore, the chain extension from 2-oxoadipate to 2-oxosuberate is followed by coenzyme B biosynthesis in methonogenic archaea.

## Valine/isoleucine biosynthesis, pyruvate => valine / 2-oxobutanoate => isoleucine (module M00019, complete in this genome)
1) Pyruvate => (S)-2-Acetolactate. (S)-2-Acetolactate + CO2 <=> 2 Pyruvate (R00226, EC 2.2.1.6). Catalysed by acetolactate synthase I/II/III large subunit: BB341_06710, BB341_18670; acetolactate synthase I/III small subunit: BB341_06705.
2) (S)-2-Acetolactate <=> 3-Hydroxy-3-methyl-2-oxobutanoic acid (R05071, EC 1.1.1.86). Catalysed by ketol-acid reductoisomerase: BB341_06700.
3) 3-Hydroxy-3-methyl-2-oxobutanoic acid => (R)-2,3-Dihydroxy-3-methylbutanoate. (R)-2,3-Dihydroxy-3-methylbutanoate + NADP+ <=> 3-Hydroxy-3-methyl-2-oxobutanoic acid + NADPH + H+ (R04440, EC 1.1.1.86). Catalysed by ketol-acid reductoisomerase: BB341_06700.
* Alternative to steps 2-3: (S)-2-Acetolactate => (R)-2,3-Dihydroxy-3-methylbutanoate. (R)-2,3-Dihydroxy-3-methylbutanoate + NADP+ <=> (S)-2-Acetolactate + NADPH + H+ (R04439, EC 1.1.1.86). Catalysed by ketol-acid reductoisomerase: BB341_06700.
4) (R)-2,3-Dihydroxy-3-methylbutanoate => 3-Methyl-2-oxobutanoic acid. (R)-2,3-Dihydroxy-3-methylbutanoate <=> 3-Methyl-2-oxobutanoic acid + H2O (R04441, EC 4.2.1.9). Catalysed by dihydroxy-acid dehydratase: BB341_16570.
5) 3-Methyl-2-oxobutanoic acid <=> L-Valine. L-Valine + 2-Oxoglutarate <=> 3-Methyl-2-oxobutanoic acid + L-Glutamate (R01214, EC 2.6.1.42). Catalysed by branched-chain amino acid aminotransferase: BB341_06600, BB341_24090.
6) New starting compound: 2-Oxobutanoate => (S)-2-Aceto-2-hydroxybutanoate. Pyruvate + 2-Oxobutanoate <=> (S)-2-Aceto-2-hydroxybutanoate + CO2 (R08648, EC 2.2.1.6). Catalysed by acetolactate synthase I/II/III large subunit: BB341_06710, BB341_18670; acetolactate synthase I/III small subunit: BB341_06705.
7) (S)-2-Aceto-2-hydroxybutanoate <=> (R)-3-Hydroxy-3-methyl-2-oxopentanoate (R05069, EC 1.1.1.86). Catalysed by ketol-acid reductoisomerase: BB341_06700.
8) (R)-3-Hydroxy-3-methyl-2-oxopentanoate => (R)-2,3-Dihydroxy-3-methylpentanoate. (R)-2,3-Dihydroxy-3-methylpentanoate + NADP+ <=> (R)-3-Hydroxy-3-methyl-2-oxopentanoate + NADPH + H+ (R05068, EC 1.1.1.86). Catalysed by ketol-acid reductoisomerase: BB341_06700.
9) (R)-2,3-Dihydroxy-3-methylpentanoate => (S)-3-Methyl-2-oxopentanoic acid. (R)-2,3-Dihydroxy-3-methylpentanoate <=> (S)-3-Methyl-2-oxopentanoic acid + H2O (R05070, EC 4.2.1.9). Catalysed by dihydroxy-acid dehydratase: BB341_16570.
10) (S)-3-Methyl-2-oxopentanoic acid <=> L-Isoleucine. L-Isoleucine + 2-Oxoglutarate <=> (S)-3-Methyl-2-oxopentanoic acid + L-Glutamate (R02199, EC 2.6.1.42). Catalysed by branched-chain amino acid aminotransferase: BB341_06600, BB341_24090.

## Citrate cycle, first carbon oxidation, oxaloacetate => 2-oxoglutarate (module M00010, complete in this genome)
1) Oxaloacetate + Acetyl-CoA => Citrate. Citrate + CoA <=> Acetyl-CoA + H2O + Oxaloacetate (R00351, EC 2.3.3.1). Catalysed by citrate synthase: BB341_05380, BB341_05385, BB341_11620, BB341_18800.
2) Citrate => Isocitrate. Citrate <=> cis-Aconitate + H2O (R01325, EC 4.2.1.3). Catalysed by aconitate hydratase: BB341_04765. Then: Isocitrate <=> cis-Aconitate + H2O (R01900, EC 4.2.1.3). Catalysed by aconitate hydratase: BB341_04765. Alternatively: Citrate <=> Isocitrate (R01324, EC 4.2.1.3). Catalysed by aconitate hydratase: BB341_04765.
3) Isocitrate => 2-Oxoglutarate. Isocitrate + NADP+ <=> Oxalosuccinate + NADPH + H+ (R01899, EC 1.1.1.42). Catalysed by isocitrate dehydrogenase: BB341_23905. Then: Oxalosuccinate <=> 2-Oxoglutarate + CO2 (R00268, EC 1.1.1.42). Catalysed by isocitrate dehydrogenase: BB341_23905. Alternatively: Isocitrate + NADP+ <=> 2-Oxoglutarate + CO2 + NADPH + H+ (R00267, EC 1.1.1.42). Catalysed by isocitrate dehydrogenase: BB341_23905.

## Ornithine biosynthesis, glutamate => ornithine (module M00028, complete in this genome)
1) L-Glutamate => N-Acetyl-L-glutamate. Acetyl-CoA + L-Glutamate <=> CoA + N-Acetyl-L-glutamate (R00259, EC 2.3.1.1). Catalysed by amino-acid N-acetyltransferase: BB341_16475; glutamate N-acetyltransferase / amino-acid N-acetyltransferase: BB341_07825, BB341_23945, BB341_29480; N-acetylglutamate synthase: BB341_08775.
2) N-Acetyl-L-glutamate => N-Acetyl-L-glutamate 5-phosphate. ATP + N-Acetyl-L-glutamate <=> ADP + N-Acetyl-L-glutamate 5-phosphate (R02649, EC 2.7.2.8). Catalysed by acetylglutamate kinase: BB341_23950.
3) N-Acetyl-L-glutamate 5-phosphate => N-Acetyl-L-glutamate 5-semialdehyde. N-Acetyl-L-glutamate 5-semialdehyde + Orthophosphate + NADP+ <=> N-Acetyl-L-glutamate 5-phosphate + NADPH + H+ (R03443, EC 1.2.1.38). Catalysed by N-acetyl-gamma-glutamyl-phosphate reductase: BB341_23940.
4) N-Acetyl-L-glutamate 5-semialdehyde => N-Acetylornithine. N-Acetylornithine + 2-Oxoglutarate <=> N-Acetyl-L-glutamate 5-semialdehyde + L-Glutamate (R02283, EC 2.6.1.11). Catalysed by acetylornithine/N-succinyldiaminopimelate aminotransferase: BB341_23955.
5) N-Acetylornithine => L-Ornithine. N-Acetylornithine + L-Glutamate <=> L-Ornithine + N-Acetyl-L-glutamate (R02282, EC 2.3.1.35). Catalysed by glutamate N-acetyltransferase / amino-acid N-acetyltransferase: BB341_07825, BB341_23945, BB341_29480.

## Leucine biosynthesis, 2-oxoisovalerate => 2-oxoisocaproate (module M00432, complete in this genome)
1) 3-Methyl-2-oxobutanoic acid + Acetyl-CoA => alpha-Isopropylmalate. alpha-Isopropylmalate + CoA <=> Acetyl-CoA + 3-Methyl-2-oxobutanoic acid + H2O (R01213, EC 2.3.3.13). Catalysed by 2-isopropylmalate synthase: BB341_06520, BB341_19745.
2) alpha-Isopropylmalate => (2R,3S)-3-Isopropylmalate. alpha-Isopropylmalate <=> 2-Isopropylmaleate + H2O (R03968, EC 4.2.1.33). Catalysed by 3-isopropylmalate/(R)-2-methylmalate dehydratase large subunit: BB341_06395; 3-isopropylmalate/(R)-2-methylmalate dehydratase small subunit: BB341_06390. Then: (2R,3S)-3-Isopropylmalate <=> 2-Isopropylmaleate + H2O (R04001, EC 4.2.1.33). Catalysed by 3-isopropylmalate/(R)-2-methylmalate dehydratase large subunit: BB341_06395; 3-isopropylmalate/(R)-2-methylmalate dehydratase small subunit: BB341_06390.
3) (2R,3S)-3-Isopropylmalate => 4-Methyl-2-oxopentanoate. (2R,3S)-3-Isopropylmalate + NAD+ <=> (2S)-2-Isopropyl-3-oxosuccinate + NADH + H+ (R04426, EC 1.1.1.85). Catalysed by 3-isopropylmalate dehydrogenase: BB341_00380, BB341_06605. Then: 4-Methyl-2-oxopentanoate + CO2 <=> (2S)-2-Isopropyl-3-oxosuccinate (R01652). Non-enzymatic.

## Ectoine biosynthesis, aspartate => ectoine (module M00033, complete in this genome)
1) L-Aspartate => 4-Phospho-L-aspartate. ATP + L-Aspartate <=> ADP + 4-Phospho-L-aspartate (R00480, EC 2.7.2.4). Catalysed by aspartate kinase: BB341_15435.
2) 4-Phospho-L-aspartate => L-Aspartate 4-semialdehyde. L-Aspartate 4-semialdehyde + Orthophosphate + NADP+ <=> 4-Phospho-L-aspartate + NADPH + H+ (R02291, EC 1.2.1.11). Catalysed by aspartate-semialdehyde dehydrogenase: BB341_15440, BB341_19245.
3) L-Aspartate 4-semialdehyde => L-2,4-Diaminobutanoate. L-Glutamate + L-Aspartate 4-semialdehyde <=> 2-Oxoglutarate + L-2,4-Diaminobutanoate (R06977, EC 2.6.1.76). Catalysed by diaminobutyrate-2-oxoglutarate transaminase: BB341_05510, BB341_11435, BB341_22635.
4) L-2,4-Diaminobutanoate => N(gamma)-Acetyldiaminobutyrate. L-2,4-Diaminobutanoate + Acetyl-CoA <=> N(gamma)-Acetyldiaminobutyrate + CoA (R06978, EC 2.3.1.178). Catalysed by L-2,4-diaminobutyric acid acetyltransferase: BB341_11440, BB341_22640.
5) N(gamma)-Acetyldiaminobutyrate => Ectoine. N(gamma)-Acetyldiaminobutyrate <=> H2O + Ectoine (R06979, EC 4.2.1.108). Catalysed by L-ectoine synthase: ectC (BB341_22630).

## Isoleucine biosynthesis, pyruvate => 2-oxobutanoate (module M00535, partly present)
1) Pyruvate => (R)-2-Methylmalate. Reaction R07399. No gene is listed for this step.
2) (R)-2-Methylmalate => 2-Methylmaleate. (R)-2-Methylmalate <=> 2-Methylmaleate + H2O (R03896, EC 4.2.1.35). Catalysed by 3-isopropylmalate/(R)-2-methylmalate dehydratase large subunit: BB341_06395; 3-isopropylmalate/(R)-2-methylmalate dehydratase small subunit: BB341_06390.
3) 2-Methylmaleate => D-erythro-3-Methylmalate. 2-Methylmaleate + H2O <=> D-erythro-3-Methylmalate (R03898, EC 4.2.1.35). Catalysed by 3-isopropylmalate/(R)-2-methylmalate dehydratase large subunit: BB341_06395; 3-isopropylmalate/(R)-2-methylmalate dehydratase small subunit: BB341_06390.
4) D-erythro-3-Methylmalate => 2-Oxobutanoate. 2-Oxobutanoate + CO2 + NADH + H+ <=> D-erythro-3-Methylmalate + NAD+ (R00994, EC 1.1.1.85). Catalysed by 3-isopropylmalate dehydrogenase: BB341_00380, BB341_06605.

## Further reactions
* 2-Oxoglutarate <=> L-Glutamate. L-Alanine + 2-Oxoglutarate <=> Pyruvate + L-Glutamate (R00258, EC 2.6.1.2). Catalysed by alanine-synthesizing transaminase: BB341_09360.
* Links 2-Oxoglutarate + L-Phenylalanine and L-Glutamate + Phenylpyruvate. L-Phenylalanine + 2-Oxoglutarate <=> Phenylpyruvate + L-Glutamate (R00694, EC 2.6.1.1). Catalysed by aspartate aminotransferase: BB341_10575, BB341_29970.
* Links 2-Oxoglutarate + L-Tyrosine and L-Glutamate + 3-(4-Hydroxyphenyl)pyruvate. L-Tyrosine + 2-Oxoglutarate <=> 3-(4-Hydroxyphenyl)pyruvate + L-Glutamate (R00734, EC 2.6.1.1). Catalysed by aspartate aminotransferase: BB341_10575, BB341_29970.
* 2-Oxoglutarate => Succinyl-CoA. 2 Reduced ferredoxin + Succinyl-CoA + CO2 + 2 H+ <=> 2 Oxidized ferredoxin + 2-Oxoglutarate + CoA (R01197, EC 1.2.7.11, 1.2.7.3). Catalysed by 2-oxoglutarate/2-oxoacid ferredoxin oxidoreductase subunit alpha: BB341_10725, BB341_25540; 2-oxoglutarate/2-oxoacid ferredoxin oxidoreductase subunit beta: BB341_10730.
* 2-Oxoglutarate => Succinyl-CoA. 2-Oxoglutarate + CoA + NAD+ <=> Succinyl-CoA + CO2 + NADH + H+ (R08549, EC 1.2.1.105). Catalysed by dihydrolipoyl dehydrogenase: BB341_21130; multifunctional 2-oxoglutarate metabolism enzyme: kgd (BB341_08105).
* 2-Oxoadipate => Glutaryl-CoA. 2-Oxoadipate + CoA + NAD+ <=> Glutaryl-CoA + CO2 + NADH + H+ (R01933, EC 1.2.1.-). Catalysed by dihydrolipoyl dehydrogenase: BB341_21130.
* 2-Oxoadipate <=> L-2-Aminoadipate. L-2-Aminoadipate + 2-Oxoglutarate <=> 2-Oxoadipate + L-Glutamate (R01939, EC 2.6.1.39). Catalysed by 2-aminoadipate transaminase: BB341_28200.
* Pyruvate => Acetyl-CoA. Pyruvate + CoA + NAD+ <=> Acetyl-CoA + CO2 + NADH + H+ (R00209, EC 1.2.1.104). Catalysed by pyruvate dehydrogenase E1 component: BB341_20200, BB341_21115; dihydrolipoyl dehydrogenase: BB341_21130; pyruvate dehydrogenase E2 component (dihydrolipoyllysine-residue acetyltransferase): BB341_21125.
* Pyruvate => Acetyl-CoA. 2 Reduced ferredoxin + Acetyl-CoA + CO2 + 2 H+ <=> 2 Oxidized ferredoxin + Pyruvate + CoA (R01196, EC 1.2.7.11). Catalysed by 2-oxoglutarate/2-oxoacid ferredoxin oxidoreductase subunit alpha: BB341_10725, BB341_25540; 2-oxoglutarate/2-oxoacid ferredoxin oxidoreductase subunit beta: BB341_10730.
* 3-Methyl-2-oxobutanoic acid => 2-Methylpropanoyl-CoA. 3-Methyl-2-oxobutanoic acid + CoA + NAD+ <=> 2-Methylpropanoyl-CoA + CO2 + NADH + H+ (R01210, EC 1.2.1.25). Catalysed by 2-oxoisovalerate dehydrogenase E1 component subunit alpha: BB341_13600, BB341_13690; 2-oxoisovalerate dehydrogenase E1 component subunit beta: BB341_13595, BB341_13685; dihydrolipoyl dehydrogenase: BB341_21130; 2-oxoisovalerate dehydrogenase E2 component (dihydrolipoyl transacylase): BB341_13590, BB341_13680.
* 2-Oxobutanoate <=> (S)-2-Aminobutanoate. (S)-2-Aminobutanoate + 2-Oxoglutarate <=> 2-Oxobutanoate + L-Glutamate (R10991, EC 2.6.1.42). Catalysed by branched-chain amino acid aminotransferase: BB341_06600, BB341_24090.
* (S)-3-Methyl-2-oxopentanoic acid => (S)-2-Methylbutanoyl-CoA. (S)-3-Methyl-2-oxopentanoic acid + CoA + NAD+ <=> (S)-2-Methylbutanoyl-CoA + CO2 + NADH + H+ (R03171, EC 1.2.1.25). Catalysed by 2-oxoisovalerate dehydrogenase E1 component subunit alpha: BB341_13600, BB341_13690; 2-oxoisovalerate dehydrogenase E1 component subunit beta: BB341_13595, BB341_13685; dihydrolipoyl dehydrogenase: BB341_21130; 2-oxoisovalerate dehydrogenase E2 component (dihydrolipoyl transacylase): BB341_13590, BB341_13680.
* Oxaloacetate <=> L-Aspartate. L-Aspartate + 2-Oxoglutarate <=> Oxaloacetate + L-Glutamate (R00355, EC 2.6.1.1). Catalysed by aspartate aminotransferase: BB341_10575, BB341_29970.
* alpha-Isopropylmalate => (2R,3S)-3-Isopropylmalate. (2R,3S)-3-Isopropylmalate <=> alpha-Isopropylmalate (R10170, EC 4.2.1.33). Catalysed by 3-isopropylmalate/(R)-2-methylmalate dehydratase large subunit: BB341_06395; 3-isopropylmalate/(R)-2-methylmalate dehydratase small subunit: BB341_06390.
* (2R,3S)-3-Isopropylmalate => 4-Methyl-2-oxopentanoate. (2R,3S)-3-Isopropylmalate + NAD+ <=> 4-Methyl-2-oxopentanoate + CO2 + NADH + H+ (R10052, EC 1.1.1.85). Catalysed by 3-isopropylmalate dehydrogenase: BB341_00380, BB341_06605.
* 4-Methyl-2-oxopentanoate <=> L-Leucine. L-Leucine + 2-Oxoglutarate <=> 4-Methyl-2-oxopentanoate + L-Glutamate (R01090, EC 2.6.1.42). Catalysed by branched-chain amino acid aminotransferase: BB341_06600, BB341_24090.
* 4-Methyl-2-oxopentanoate => 3-Methylbutanoyl-CoA. 4-Methyl-2-oxopentanoate + CoA + NAD+ <=> 3-Methylbutanoyl-CoA + CO2 + NADH + H+ (R01651, EC 1.2.1.25). Catalysed by 2-oxoisovalerate dehydrogenase E1 component subunit alpha: BB341_13600, BB341_13690; 2-oxoisovalerate dehydrogenase E1 component subunit beta: BB341_13595, BB341_13685; dihydrolipoyl dehydrogenase: BB341_21130; 2-oxoisovalerate dehydrogenase E2 component (dihydrolipoyl transacylase): BB341_13590, BB341_13680.
* L-Alanine <=> Pyruvate. L-Alanine + Glyoxylate <=> Pyruvate + Glycine (R00369, EC 2.6.1.-). Catalysed by 2-aminoadipate transaminase: BB341_28200.
* 2-(2'-Methylthio)ethylmalic acid <=> 3-(2'-Methylthio)ethylmalic acid (R08620, EC 4.2.1.170). Catalysed by 3-isopropylmalate/(R)-2-methylmalate dehydratase large subunit: BB341_06395.
* Links 2-Oxo-5-methylthiopentanoic acid and Homomethionine. 2-Oxo-5-methylthiopentanoic acid + L-Amino acid <=> Homomethionine + 2-Oxo acid (R08622, EC 2.6.1.-). Catalysed by branched-chain amino acid aminotransferase: BB341_06600, BB341_24090.
* 2-(3'-Methylthio)propylmalic acid <=> 3-(3'-Methylthio)propylmalic acid (R08624, EC 4.2.1.170). Catalysed by 3-isopropylmalate/(R)-2-methylmalate dehydratase large subunit: BB341_06395.
* Links 2-Oxo-6-methylthiohexanoic acid and Dihomomethionine. 2-Oxo-6-methylthiohexanoic acid + L-Amino acid <=> Dihomomethionine + 2-Oxo acid (R08626, EC 2.6.1.-). Catalysed by branched-chain amino acid aminotransferase: BB341_06600, BB341_24090.
* 2-(4'-Methylthio)butylmalic acid <=> 3-(4'-Methylthio)butylmalic acid (R08628, EC 4.2.1.170). Catalysed by 3-isopropylmalate/(R)-2-methylmalate dehydratase large subunit: BB341_06395.
* 2-(5'-Methylthio)pentylmalic acid <=> 3-(5'-Methylthio)pentylmalic acid (R08634, EC 4.2.1.170). Catalysed by 3-isopropylmalate/(R)-2-methylmalate dehydratase large subunit: BB341_06395.
* 2-(6'-Methylthio)hexylmalic acid <=> 3-(6'-Methylthio)hexylmalic acid (R08641, EC 4.2.1.170). Catalysed by 3-isopropylmalate/(R)-2-methylmalate dehydratase large subunit: BB341_06395.
* 2-(7'-Methylthio)heptylmalic acid <=> 3-(7'-Methylthio)heptylmalic acid (R08645, EC 4.2.1.170). Catalysed by 3-isopropylmalate/(R)-2-methylmalate dehydratase large subunit: BB341_06395.

## Modules complete in this genome
* Valine/isoleucine biosynthesis, pyruvate => valine / 2-oxobutanoate => isoleucine (M00019)
* Ornithine biosynthesis, glutamate => ornithine (M00028)
* Ectoine biosynthesis, aspartate => ectoine (M00033)
* Citrate cycle, first carbon oxidation, oxaloacetate => 2-oxoglutarate (M00010)
* Citrate cycle, second carbon oxidation, 2-oxoglutarate => oxaloacetate (M00011)
* Leucine biosynthesis, 2-oxoisovalerate => 2-oxoisocaproate (M00432)
* Pyruvate oxidation, pyruvate => acetyl-CoA (M00307)
